One subsystem of AGORA2 Escherichia coli 900105 10e, a genome-scale metabolic model of Escherichia coli 900105 10e, version 2.01: 6 reactions and 2 genes.

1. 7-alpha-hydroxysteroid dehydrogenase
   Cholate + NAD+ <-> 3alpha,12alpha-Dihydroxy-7-oxo-5beta-cholanate + H+ + NADH  (cytosol)

2. 7-alpha hydroxysteroid dehydrogenase, NAD+ dependent, cholate specific, periplasmatic
   Cholate [periplasm] + NAD+ [cytosol] <-> 3alpha,12alpha-Dihydroxy-7-oxo-5beta-cholanate [periplasm] + H+ [cytosol] + NADH [cytosol]

3. 7-alpha hydroxysteroid dehydrogenase, NAD+ dependent, chenodeoxycholate specific, periplasmatic
   chenodeoxycholate [periplasm] + NAD+ [cytosol] <-> 7-Dehydrochenodeoxycholate [periplasm] + H+ [cytosol] + NADH [cytosol]

4. Glycodeoxycholate hydrolysis by bile salt hydrolase (EC 3.5.1.24), periplasmatic
   Glycodeoxycholic Acid + H2O -> deoxycholic acid + Glycine + H+  (periplasm)

5. rxn03289
   3alpha,7alpha,12alpha,24-Tetrahydroxy-5beta-cholestanoyl-CoA + NAD+ <-> 3alpha,7alpha,12alpha-trihydroxy-24-oxo-5beta-cholestan-26-oyl-CoA(4-) + H+ + NADH  (cytosol)
   Genes: EC900105_RS17080 or EC900105_RS00680

6. Taurodeoxycholate hydrolysis by bile salt hydrolase (EC 3.5.1.24), periplasmatic
   H2O + Taurodeoxycholic acid -> deoxycholic acid + Taurine  (periplasm)

Subsystem: Bile acid metabolism